blankName (saracardoso/Metabolic_Models): Histidine metabolism
Organism: Homo sapiens
15 reactions and 45 genes.

reaction | equation | compartment | EC | gene rule | PMID
MAR04658 | 5-formiminotetrahydrofolate + glutamate → H+ + N-formimino-L-glutamate + THF | cytosol | 2.1.2.5 | FTCD | 10773664, 13672973, 14697341, 15272307, 7050870, 9677387 Closed in the default model.
Formation of homocarnosine | 4-aminobutyrate + ATP + histidine → AMP + H+ + homocarnosine + PPi | cytosol | 6.3.2.11 | CARNS1 | 448355, 487087 Closed in the default model.
Hydrolysis of homocarnosine | H2O + homocarnosine → 4-aminobutyrate + histidine | cytosol | 3.4.13.18, 3.4.13.20 | CNDP2 or CNDP1 | 2334521, 4026801 Closed in the default model.
MAR04428 | H+ + histidine → CO2 + histamine | cytosol | 4.1.1.22, 4.1.1.28 | DDC or HDC | 11513473, 6778871 Closed in the default model.
MAR04429 | histamine + SAM → H+ + N-methylhistamine + SAH | cytosol | 2.1.1.8 | HNMT | -
MAR04430 | H2O + N-methylhistamine + O2 → H+ + H2O2 + methylimidazole-acetaldehyde + NH3 | cytosol | 1.4.3.4 | AOC1 or MAOB or AOC3 or AOC2 or MAOA | -
MAR04431 | H2O + methylimidazole-acetaldehyde + NAD+ → 2 H+ + methylimidazoleacetic acid + NADH | cytosol | 1.2.1.5 | ALDH3B1 or ALDH3A1 or ALDH3B2 or ALDH1A3 | -
MAR08783 | H2O + histamine + O2 → H+ + H2O2 + imidazole-4-acetaldehyde + NH3 | cytosol | 1.4.3.6, 1.4.3.21, 1.4.3.22 | AOC1 or AOC3 or AOC2 | -
MAR08784 | H2O + imidazole-4-acetaldehyde + NAD+ → 2 H+ + imidazole-4-acetate + NADH | cytosol | 1.2.1.3 | ALDH3A2 or ALDH2 or ALDH1B1 or ALDH9A1 or ALDH7A1 | -
MAR04437 | histidine → H+ + NH3 + urocanate | cytosol | 4.3.1.3 | HAL | 9432011
MAR04712 | H2O + urocanate → 4-imidazolone-5-propanoate | cytosol | 4.2.1.49 | UROC1 | 14702039 Closed in the default model.
MAR04660 | 4-imidazolone-5-propanoate + H2O → H+ + N-formimino-L-glutamate | cytosol | 3.5.2.7 | AMDHD1 | 13739526, 13914653 Closed in the default model.
Formation of Methyl-Histidine | histidine + SAM ⇌ H+ + SAH + 3-Methylhistidine | cytosol | 2.1.1.- | - | 21962087
MAR05338 | acetyl-CoA + S-[2-carboxy-1-(1H-imidazol-4-yl)ethyl]-L-cysteine → CoA + H+ + N-acetyl-S-[2-carboxy-1-(1H-imidazol-4-yl)ethyl]-L-cysteine | cytosol | 2.3.1.199 | ELOVL5 or ELOVL1 or ELOVL4 or ELOVL3 or ELOVL7 or ELOVL6 or ELOVL2 | 8898873, 11669511 Closed in the default model.
MAR05339 | H2O + N-acetyl-S-[2-carboxy-1-(1H-imidazol-4-yl)ethyl]-L-cysteine → acetate + S-[2-carboxy-1-(1H-imidazol-4-yl)ethyl]-L-cysteine | cytosol | 3.5.1.- | SIRT2 or SIRT6 or ACER3 or SIRT1 or SIRT5 or OARD1 or ACY3 or MACROD1 or NAAA or SIRT3 or NTAQ1 or NTAN1 or MACROD2 or SIRT7 | 11669511, 8898873 Closed in the default model.